# Microbial metabolism in diverse environments - Sinirhodobacter sp. HNIBRBA609 (part 2 of 2)
KEGG pathway sinr01120
Organism: Sinirhodobacter sp. HNIBRBA609 (Prokaryotes > Bacteria > Alphaproteobacteria > Paenirhodobacter)
Genes are placed on KEGG's reference pathway by orthology. The organism may not use every step.

Further reactions
* Delta1-Piperideine-2-carboxylate <=> L-Pipecolate. L-Pipecolate + NADP+ <=> Delta1-Piperideine-2-carboxylate + NADPH + H+ (R02203, EC 1.5.1.21). Catalysed by delta1-piperideine-2-carboxylate reductase: O5O51_10055.
* L-Pipecolate <=> (S)-2,3,4,5-Tetrahydropyridine-2-carboxylate. (S)-2,3,4,5-Tetrahydropyridine-2-carboxylate <=> L-Pipecolate (R08414). Catalysed by L-pipecolate oxidase: O5O51_12030.
* L-2-Aminoadipate 6-semialdehyde <=> L-2-Aminoadipate (R13037). Catalysed by L-aminoadipate-semialdehyde dehydrogenase: O5O51_12025.
* trans-Cinnamate <=> cis-3-(3-Carboxyethenyl)-3,5-cyclohexadiene-1,2-diol. trans-Cinnamate + Oxygen + NADH + H+ <=> cis-3-(3-Carboxyethenyl)-3,5-cyclohexadiene-1,2-diol + NAD+ (R06783, EC 1.14.12.19). Catalysed by 3-phenylpropionate/trans-cinnamate dioxygenase ferredoxin reductase component: O5O51_02410.
* Acetate <=> Acetyl-CoA. ATP + Acetate + CoA <=> AMP + Diphosphate + Acetyl-CoA (R00235, EC 6.2.1.1). Catalysed by acetyl-CoA synthetase: acs (O5O51_03810), O5O51_05470.
* Formate + Tetrahydrofolate <=> 10-Formyltetrahydrofolate. Tetrahydrofolate + Formate + ATP <=> ADP + Orthophosphate + 10-Formyltetrahydrofolate (R00943, EC 6.3.4.3). Catalysed by formate--tetrahydrofolate ligase: O5O51_12990.
* 10-Formyltetrahydrofolate <=> 5,10-Methenyltetrahydrofolate. 5,10-Methenyltetrahydrofolate + H2O <=> 10-Formyltetrahydrofolate + H+ (R01655, EC 3.5.4.9). Catalysed by methylenetetrahydrofolate dehydrogenase (NADP+) / methenyltetrahydrofolate cyclohydrolase: folD (O5O51_12980).
* 5,10-Methenyltetrahydrofolate <=> 5,10-Methylenetetrahydrofolate. 5,10-Methylenetetrahydrofolate + NADP+ <=> 5,10-Methenyltetrahydrofolate + NADPH (R01220, EC 1.5.1.5). Catalysed by methylenetetrahydrofolate dehydrogenase (NADP+) / methenyltetrahydrofolate cyclohydrolase: folD.
* 5,10-Methylenetetrahydrofolate <=> 5-Methyltetrahydrofolate. 5-Methyltetrahydrofolate + NAD+ <=> 5,10-Methylenetetrahydrofolate + NADH + H+ (R07168, EC 1.5.1.54). Catalysed by methylenetetrahydrofolate reductase (NADH): metF (O5O51_01965), O5O51_08500.
* 5-Aminopentanal <=> 5-Aminopentanoate. 5-Aminopentanal + NAD+ + H2O <=> 5-Aminopentanoate + NADH + H+ (R12215, EC 1.2.1.19). Catalysed by aminobutyraldehyde dehydrogenase: O5O51_09740.
* Maleic acid <=> Fumarate (R01087, EC 5.2.1.1). Catalysed by maleate isomerase: eutA (O5O51_08230).
* (2R)-3-Sulfolactate <=> 3-Sulfopyruvate. (2R)-3-Sulfolactate + NAD+ <=> 3-Sulfopyruvate + NADH + H+ (R07136, EC 1.1.1.37). Catalysed by malate dehydrogenase: mdh.
* L-Aspartate <=> 4-Phospho-L-aspartate. ATP + L-Aspartate <=> ADP + 4-Phospho-L-aspartate (R00480, EC 2.7.2.4). Catalysed by aspartate kinase: O5O51_12765.
* 4-Phospho-L-aspartate <=> L-Aspartate 4-semialdehyde. L-Aspartate 4-semialdehyde + Orthophosphate + NADP+ <=> 4-Phospho-L-aspartate + NADPH + H+ (R02291, EC 1.2.1.11). Catalysed by aspartate-semialdehyde dehydrogenase: O5O51_02240.
* Trimethylamine <=> 2-(Methylthio)ethanesulfonate. Trimethylamine + Coenzyme M <=> 2-(Methylthio)ethanesulfonate + Dimethylamine (R09124, EC 2.1.1.250). Catalysed by trimethylamine---corrinoid protein Co-methyltransferase: O5O51_06455.
* 2-Dehydro-3-deoxy-D-gluconate <=> 2-Dehydro-3-deoxy-6-phospho-D-gluconate. ATP + 2-Dehydro-3-deoxy-D-gluconate <=> ADP + 2-Dehydro-3-deoxy-6-phospho-D-gluconate (R01541, EC 2.7.1.45). Catalysed by 2-dehydro-3-deoxygluconokinase: O5O51_14265.
* S,S-Dimethyl-beta-propiothetin <=> Dimethyl sulfide + Acrylic acid (R02574, EC 4.4.1.3). Catalysed by dimethylpropiothetin dethiomethylase: O5O51_07615.
* 3-Oxopropanoate <=> Acetyl-CoA. 3-Oxopropanoate + CoA + NAD+ <=> Acetyl-CoA + CO2 + NADH + H+ (R00705, EC 1.2.1.18, 1.2.1.27). Catalysed by malonate-semialdehyde dehydrogenase (acetylating) / methylmalonate-semialdehyde dehydrogenase: O5O51_08920.
* 3-Oxopropanoate <=> Acetyl-CoA. 3-Oxopropanoate + CoA + NADP+ <=> Acetyl-CoA + CO2 + NADPH + H+ (R00706, EC 1.2.1.18). Catalysed by malonate-semialdehyde dehydrogenase (acetylating) / methylmalonate-semialdehyde dehydrogenase: O5O51_08920.
* D-Fructose 6-phosphate <=> D-Fructose 1,6-bisphosphate. ATP + D-Fructose 6-phosphate <=> ADP + D-Fructose 1,6-bisphosphate (R00756, EC 2.7.1.11). Catalysed by 6-phosphofructokinase 2: O5O51_03230.
* Oxaloacetate <=> Phosphoenolpyruvate. ATP + Oxaloacetate <=> ADP + Phosphoenolpyruvate + CO2 (R00341, EC 4.1.1.49). Catalysed by phosphoenolpyruvate carboxykinase (ATP): O5O51_02580.
* Thiosulfate <=> Sulfate. Thiosulfate + 5 H2O + 8 Ferricytochrome c <=> 2 Sulfate + 8 Ferrocytochrome c + 10 H+ (R10151). Catalysed by L-cysteine S-thiosulfotransferase: soxA (O5O51_06190); L-cysteine S-thiosulfotransferase: soxX (O5O51_06175); S-sulfosulfanyl-L-cysteine sulfohydrolase: soxB (O5O51_06195); sulfane dehydrogenase subunit SoxC: soxC (O5O51_06200); sulfur-oxidizing protein SoxY: soxY (O5O51_06180); sulfur-oxidizing protein SoxZ: soxZ (O5O51_06185); S-disulfanyl-L-cysteine oxidoreductase SoxD: O5O51_06205.
* (Z)-But-2-ene-1,2,3-tricarboxylate <=> (2S,3R)-3-Hydroxybutane-1,2,3-tricarboxylate. (2S,3R)-3-Hydroxybutane-1,2,3-tricarboxylate <=> (Z)-But-2-ene-1,2,3-tricarboxylate + H2O (R04425, EC 4.2.1.99). Catalysed by aconitate hydratase 2 / 2-methylisocitrate dehydratase: O5O51_08105; aconitate hydratase A / 2-methylisocitrate dehydratase: acnA.
* Acetaldehyde <=> Acetate. Acetaldehyde + NAD+ + H2O <=> Acetate + NADH + H+ (R00710, EC 1.2.1.3). Catalysed by aldehyde dehydrogenase (NAD+): O5O51_02055, O5O51_12505, O5O51_14670.
* Acetaldehyde <=> Acetate. Acetaldehyde + NADP+ + H2O <=> Acetate + NADPH + H+ (R00711, EC 1.2.1.-). Catalysed by aldehyde dehydrogenase: O5O51_08465.
* Glycolate <=> Glyoxylate. Glycolate + NADP+ <=> Glyoxylate + NADPH + H+ (R00465, EC 1.1.1.79). Catalysed by glyoxylate/hydroxypyruvate reductase: O5O51_03185.
* Glycolate <=> Glyoxylate. Glycolate + Oxygen <=> Glyoxylate + Hydrogen peroxide (R00475, EC 1.1.3.15). Catalysed by glycolate dehydrogenase FAD-linked subunit: O5O51_02180; glycolate dehydrogenase FAD-binding subunit: O5O51_02185; glycolate dehydrogenase iron-sulfur subunit: glcF (O5O51_02190).
* Glycolate <=> Glyoxylate. Glycolate + Acceptor <=> Glyoxylate + Reduced acceptor (R00476, EC 1.1.99.14). Catalysed by glycolate dehydrogenase FAD-linked subunit: O5O51_02180; glycolate dehydrogenase FAD-binding subunit: O5O51_02185; glycolate dehydrogenase iron-sulfur subunit: glcF.
* Glycolate <=> Glyoxylate. Glycolate + NAD+ <=> Glyoxylate + NADH + H+ (R00717, EC 1.1.1.26). Catalysed by glyoxylate reductase: O5O51_12160.
* (S)-Malate <=> Glyoxylate. (S)-Malate + CoA <=> Acetyl-CoA + H2O + Glyoxylate (R00472, EC 2.3.3.9). Catalysed by malate synthase: O5O51_09380.
* Pyruvate <=> Phosphoenolpyruvate. ATP + Pyruvate <=> ADP + Phosphoenolpyruvate (R00200, EC 2.7.1.40). Catalysed by pyruvate kinase: pyk (O5O51_01750), O5O51_12760.
* Pyruvate <=> Acetyl-CoA. Pyruvate + CoA + NAD+ <=> Acetyl-CoA + CO2 + NADH + H+ (R00209, EC 1.2.1.104). Catalysed by pyruvate dehydrogenase E1 component subunit alpha: pdhA (O5O51_06940); pyruvate dehydrogenase E1 component subunit beta: O5O51_06935; pyruvate dehydrogenase E1 component: O5O51_14220; dihydrolipoyl dehydrogenase: lpdA (O5O51_08965), lpdA (O5O51_12700); pyruvate dehydrogenase E2 component (dihydrolipoyllysine-residue acetyltransferase): O5O51_06930.
* Succinate semialdehyde <=> Succinate. Succinate semialdehyde + NAD+ + H2O <=> Succinate + NADH + H+ (R00713, EC 1.2.1.16). Catalysed by succinate-semialdehyde dehydrogenase / glutarate-semialdehyde dehydrogenase: O5O51_02040.
* Succinate semialdehyde <=> Succinate. Succinate semialdehyde + NADP+ + H2O <=> Succinate + NADPH + H+ (R00714, EC 1.2.1.16, 1.2.1.79). Catalysed by succinate-semialdehyde dehydrogenase / glutarate-semialdehyde dehydrogenase: O5O51_02040.
* (S)-3-Hydroxybutanoyl-CoA <=> Acetoacetyl-CoA. (S)-3-Hydroxybutanoyl-CoA + NADP+ <=> Acetoacetyl-CoA + NADPH + H+ (R01976, EC 1.1.1.157). Catalysed by 3-hydroxybutyryl-CoA dehydrogenase: O5O51_02615.
* L-Glutamate <=> L-Glutamine. 2 L-Glutamate + NADP+ <=> L-Glutamine + 2-Oxoglutarate + NADPH + H+ (R00114, EC 1.4.1.13). Catalysed by glutamate synthase (NADPH) large chain: gltB; glutamate synthase (NADPH) small chain: O5O51_00170.
* 2-Oxoglutarate <=> Succinyl-CoA. 2-Oxoglutarate + CoA + NAD+ <=> Succinyl-CoA + CO2 + NADH + H+ (R08549, EC 1.2.1.105). Catalysed by 2-oxoglutarate dehydrogenase E1 component: O5O51_12690; dihydrolipoyl dehydrogenase: lpdA; 2-oxoglutarate dehydrogenase E2 component (dihydrolipoamide succinyltransferase): odhB (O5O51_12695).
* 4-Aminobutanoate <=> Succinate semialdehyde. 4-Aminobutanoate + 2-Oxoglutarate <=> Succinate semialdehyde + L-Glutamate (R01648, EC 2.6.1.19). Catalysed by 4-aminobutyrate aminotransferase: O5O51_01815.
* 4-Aminobutanoate <=> Succinate semialdehyde. 4-Aminobutanoate + Pyruvate <=> Succinate semialdehyde + L-Alanine (R10178, EC 2.6.1.96). Catalysed by 4-aminobutyrate---pyruvate transaminase: O5O51_11595.
* L-Glutamate <=> L-Glutamyl-tRNA(Glu). tRNA(Glu) + L-Glutamate + ATP <=> L-Glutamyl-tRNA(Glu) + Diphosphate + AMP (R05578, EC 6.1.1.17). Catalysed by glutamyl-tRNA synthetase: gltX (O5O51_03245), gltX (O5O51_06290).
* (S)-4-Amino-5-oxopentanoate <=> 5-Aminolevulinate. 5-Aminolevulinate <=> (S)-4-Amino-5-oxopentanoate (R02272, EC 5.4.3.8). Catalysed by glutamate-1-semialdehyde 2,1-aminomutase: O5O51_01360.
* 5-Aminolevulinate <=> Porphobilinogen. 2 5-Aminolevulinate <=> Porphobilinogen + 2 H2O (R00036, EC 4.2.1.24). Catalysed by porphobilinogen synthase: hemB (O5O51_07505).
* Porphobilinogen <=> Hydroxymethylbilane. 4 Porphobilinogen + H2O <=> Hydroxymethylbilane + 4 Ammonia (R00084, EC 2.5.1.61). Catalysed by hydroxymethylbilane synthase: hemC (O5O51_03020).
* Hydroxymethylbilane <=> Uroporphyrinogen III. Hydroxymethylbilane <=> Uroporphyrinogen III + H2O (R03165, EC 4.2.1.75). Catalysed by uroporphyrinogen-III synthase: O5O51_15500.
* Uroporphyrinogen III <=> Precorrin 2. 2 S-Adenosyl-L-methionine + Uroporphyrinogen III <=> 2 S-Adenosyl-L-homocysteine + Precorrin 2 (R03194, EC 2.1.1.107). Catalysed by uroporphyrin-III C-methyltransferase: cobA (O5O51_01120), cobA (O5O51_14005).
* 3-Phospho-D-glycerate <=> 3-Phosphonooxypyruvate. 3-Phospho-D-glycerate + NAD+ <=> 3-Phosphonooxypyruvate + NADH + H+ (R01513, EC 1.1.1.95). Catalysed by D-3-phosphoglycerate dehydrogenase / 2-oxoglutarate reductase: serA (O5O51_13485).
* D-Ribose 5-phosphate <=> 5-Phospho-alpha-D-ribose 1-diphosphate. ATP + D-Ribose 5-phosphate <=> AMP + 5-Phospho-alpha-D-ribose 1-diphosphate (R01049, EC 2.7.6.1). Catalysed by ribose-phosphate pyrophosphokinase: O5O51_11525.
* D-Lysine <=> 6-Amino-2-oxohexanoate. D-Lysine + 2-Oxo acid <=> 6-Amino-2-oxohexanoate + D-Amino acid (R02851, EC 2.6.1.21). Catalysed by D-alanine transaminase: O5O51_01735.
* L-Serine <=> O-Acetyl-L-serine. L-Serine + Acetyl-CoA <=> O-Acetyl-L-serine + CoA (R00586, EC 2.3.1.30). Catalysed by serine O-acetyltransferase: cysE (O5O51_06925).
* Hydrogen sulfide + O-Acetyl-L-serine <=> Acetate + L-Cysteine. O-Acetyl-L-serine + Hydrogen sulfide <=> L-Cysteine + Acetate (R00897, EC 2.5.1.47). Catalysed by cysteine synthase: O5O51_05475, O5O51_10595.
* L-Serine <=> 5,10-Methylenetetrahydromethanopterin. L-Serine + 5,6,7,8-Tetrahydromethanopterin <=> 5,10-Methylenetetrahydromethanopterin + Glycine + H2O (R09099, EC 2.1.2.1). Catalysed by glycine hydroxymethyltransferase: O5O51_12370.
* 2-Phospho-D-glycerate <=> 3-Phospho-D-glycerate (R01518, EC 5.4.2.12). Catalysed by 2,3-bisphosphoglycerate-independent phosphoglycerate mutase: gpmI (O5O51_00005).
* alpha-D-Glucose 6-phosphate <=> beta-D-Fructose 6-phosphate (R02740, EC 5.3.1.9). Catalysed by glucose-6-phosphate isomerase: pgi.
* 3-Fumarylpyruvate <=> Fumarate + Pyruvate. 3-Fumarylpyruvate + H2O <=> Fumarate + Pyruvate (R01085, EC 3.7.1.20). Catalysed by fumarylpyruvate hydrolase: O5O51_00925.
* 4-Hydroxybenzoate <=> Phenol. 4-Hydroxybenzoate <=> Phenol + CO2 (R01238, EC 4.1.1.61). Catalysed by flavin prenyltransferase: O5O51_05680.
* Formate <=> CO2. Formate + NAD+ <=> H+ + CO2 + NADH (R00519, EC 1.17.1.9). Catalysed by formate dehydrogenase major subunit: fdhF (O5O51_01440); formate dehydrogenase iron-sulfur subunit: O5O51_01445; formate dehydrogenase subunit delta: O5O51_01430; formate dehydrogenase subunit gamma: O5O51_01450.
* S-(Hydroxymethyl)glutathione <=> S-Formylglutathione. S-(Hydroxymethyl)glutathione + NAD+ <=> S-Formylglutathione + NADH + H+ (R06983, EC 1.1.1.284). Catalysed by S-(hydroxymethyl)glutathione dehydrogenase / alcohol dehydrogenase: O5O51_02285.
* S-Formylglutathione <=> Formate. S-Formylglutathione + H2O <=> Formate + Glutathione (R00527, EC 3.1.2.12). Catalysed by S-formylglutathione hydrolase: fghA (O5O51_13570).
* L-Aspartate 4-semialdehyde <=> (2S,4S)-4-Hydroxy-2,3,4,5-tetrahydrodipicolinate. L-Aspartate 4-semialdehyde + Pyruvate <=> (2S,4S)-4-Hydroxy-2,3,4,5-tetrahydrodipicolinate + H2O (R10147, EC 4.3.3.7). Catalysed by 4-hydroxy-tetrahydrodipicolinate synthase: dapA (O5O51_01370).
* 5-Hydroxyectoine <=> (2S,3S)-2-Acetamido-3-hydroxy-4-aminobutyrate. 5-Hydroxyectoine + H2O <=> (2S,3S)-2-Acetamido-3-hydroxy-4-aminobutyrate (R13638, EC 3.5.4.44). Catalysed by ectoine hydrolase: doeA.
* (2S,3S)-2-Acetamido-3-hydroxy-4-aminobutyrate <=> 4-Amino-L-allothreonine. (2S,3S)-2-Acetamido-3-hydroxy-4-aminobutyrate + H2O <=> 4-Amino-L-allothreonine + Acetate (R13639, EC 3.5.1.125). Catalysed by N2-acetyl-L-2,4-diaminobutanoate deacetylase: doeB.
* 3-Hydroxypimeloyl-CoA <=> 3-Oxopimeloyl-CoA. 3-Hydroxypimeloyl-CoA + NAD+ <=> 3-Oxopimeloyl-CoA + NADH + H+ (R05305, EC 1.1.1.35). Catalysed by 3-hydroxyacyl-CoA dehydrogenase / enoyl-CoA hydratase / 3-hydroxybutyryl-CoA epimerase: O5O51_12305; 3-hydroxyacyl-CoA dehydrogenase: O5O51_03580.
* Xanthine <=> Urate. Xanthine + NAD+ + H2O <=> Urate + NADH + H+ (R02103, EC 1.17.1.4). Catalysed by xanthine dehydrogenase small subunit: O5O51_03140; xanthine dehydrogenase large subunit: xdhB (O5O51_03135).
* 5-Hydroxyisourate <=> 5-Hydroxy-2-oxo-4-ureido-2,5-dihydro-1H-imidazole-5-carboxylate. 5-Hydroxyisourate + H2O <=> 5-Hydroxy-2-oxo-4-ureido-2,5-dihydro-1H-imidazole-5-carboxylate (R06601, EC 3.5.2.17). Catalysed by 5-hydroxyisourate hydrolase: uraH (O5O51_03895).
* (S)-Allantoin <=> Allantoate. (S)-Allantoin + H2O <=> Allantoate (R02425, EC 3.5.2.5). Catalysed by allantoinase: puuE (O5O51_03890).
* Ammonia <=> L-Glutamine. ATP + L-Glutamate + Ammonia <=> ADP + Orthophosphate + L-Glutamine (R00253, EC 6.3.1.2). Catalysed by glutamine synthetase: O5O51_00440, O5O51_01365, O5O51_05270, glnA (O5O51_06790), O5O51_10430, O5O51_11285, O5O51_11320.
* (S)-Ureidoglycine <=> (S)-Ureidoglycolate. (S)-Ureidoglycine + H2O <=> (S)-Ureidoglycolate + Ammonia (R05554, EC 3.5.3.26). Catalysed by (S)-ureidoglycine aminohydrolase: O5O51_03885.
* 3'-Phosphoadenylyl sulfate <=> Adenylyl sulfate. 3'-Phosphoadenylyl sulfate + H2O <=> Adenylyl sulfate + Orthophosphate (R00508, EC 3.1.3.7). Catalysed by 3'(2'), 5'-bisphosphate nucleotidase: cysQ (O5O51_15255).
* O-Succinyl-L-homoserine + Hydrogen sulfide <=> L-Homocysteine + Succinate (R01288, EC 2.5.1.-). Catalysed by O-succinylhomoserine sulfhydrylase: O5O51_04415.
* Hydrogen sulfide <=> Polysulfide. n Hydrogen sulfide + n Quinone <=> Polysulfide + n Hydroquinone (R10152, EC 1.8.5.4). Catalysed by sulfide:quinone oxidoreductase: O5O51_03100.
* Thiosulfate <=> Sulfite. Thiosulfate + Cyanide ion <=> Sulfite + Thiocyanate (R01931, EC 2.8.1.1). Catalysed by thiosulfate/3-mercaptopyruvate sulfurtransferase: sseA (O5O51_14400).
* D-Glucose 1-phosphate <=> UDP-glucose. UTP + D-Glucose 1-phosphate <=> Diphosphate + UDP-glucose (R00289, EC 2.7.7.9). Catalysed by UTP--glucose-1-phosphate uridylyltransferase: galU (O5O51_15270).
* UDP-glucose <=> UDP-glucuronate. UDP-glucose + H2O + 2 NAD+ <=> UDP-glucuronate + 2 NADH + 2 H+ (R00286, EC 1.1.1.22). Catalysed by UDPglucose 6-dehydrogenase: O5O51_05240.
* O-Phospho-L-serine <=> L-Serine. O-Phospho-L-serine + H2O <=> L-Serine + Orthophosphate (R00582, EC 3.1.3.3). Catalysed by phosphoserine phosphatase: serB (O5O51_13475).
* Ethanol <=> Acetaldehyde. Ethanol + NAD+ <=> Acetaldehyde + NADH + H+ (R00754, EC 1.1.1.1). Catalysed by S-(hydroxymethyl)glutathione dehydrogenase / alcohol dehydrogenase: O5O51_02285.
* D-Fructose 1-phosphate <=> Glycerone phosphate. D-Fructose 1-phosphate <=> Glycerone phosphate + D-Glyceraldehyde (R02568, EC 4.1.2.13). Catalysed by fructose-bisphosphate aldolase, class I: O5O51_06950; fructose-bisphosphate aldolase, class II: fba.
* alpha-D-Glucose <=> beta-D-Glucose (R01602, EC 5.1.3.3). Catalysed by aldose 1-epimerase: O5O51_05210.
* beta-D-Glucose <=> beta-D-Glucose 6-phosphate. ATP + beta-D-Glucose <=> ADP + beta-D-Glucose 6-phosphate (R01600, EC 2.7.1.2). Catalysed by glucokinase: O5O51_06415.
* alpha-D-Glucose <=> alpha-D-Glucose 6-phosphate. ATP + alpha-D-Glucose <=> ADP + alpha-D-Glucose 6-phosphate (R01786, EC 2.7.1.2). Catalysed by glucokinase: O5O51_06415.
* D-Glucose 1-phosphate <=> alpha-D-Glucose 6-phosphate (R00959, EC 5.4.2.2). Catalysed by phosphoglucomutase: O5O51_07600.
* Pyridoxamine <=> Pyridoxal. Pyridoxamine + H2O + Oxygen <=> Pyridoxal + Ammonia + Hydrogen peroxide (R01710, EC 1.4.3.5). Catalysed by pyridoxamine 5'-phosphate oxidase: pdxH (O5O51_06365).
* Pyridoxine <=> Pyridoxal. Pyridoxine + Oxygen <=> Pyridoxal + Hydrogen peroxide (R01711, EC 1.4.3.5). Catalysed by pyridoxamine 5'-phosphate oxidase: pdxH.
* O-Phospho-L-homoserine <=> L-Threonine. O-Phospho-L-homoserine + H2O <=> L-Threonine + Orthophosphate (R01466, EC 4.2.3.1). Catalysed by threonine synthase: thrC (O5O51_12820).
* L-Threonine <=> Glycine. L-Threonine <=> Glycine + Acetaldehyde (R00751, EC 4.1.2.48). Catalysed by threonine aldolase: O5O51_09550.
* L-Homoserine <=> L-Aspartate 4-semialdehyde. L-Homoserine + NAD+ <=> L-Aspartate 4-semialdehyde + NADH + H+ (R01773, EC 1.1.1.3). Catalysed by homoserine dehydrogenase: O5O51_11965.
* L-Homoserine <=> L-Aspartate 4-semialdehyde. L-Homoserine + NADP+ <=> L-Aspartate 4-semialdehyde + NADPH + H+ (R01775, EC 1.1.1.3). Catalysed by homoserine dehydrogenase: O5O51_11965.
* L-Homoserine <=> O-Succinyl-L-homoserine. Succinyl-CoA + L-Homoserine <=> CoA + O-Succinyl-L-homoserine (R01777, EC 2.3.1.46). Catalysed by homoserine O-succinyltransferase/O-acetyltransferase: metA (O5O51_07075).
* (S)-Lactate <=> Pyruvate. (S)-Lactate + NAD+ <=> Pyruvate + NADH + H+ (R00703, EC 1.1.1.27). Catalysed by L-lactate dehydrogenase: O5O51_04490.
* N-Succinyl-LL-2,6-diaminoheptanedioate <=> LL-2,6-Diaminoheptanedioate. N-Succinyl-LL-2,6-diaminoheptanedioate + H2O <=> Succinate + LL-2,6-Diaminoheptanedioate (R02734, EC 3.5.1.18). Catalysed by succinyl-diaminopimelate desuccinylase: dapE (O5O51_02560), O5O51_12545.
* LL-2,6-Diaminoheptanedioate <=> meso-2,6-Diaminoheptanedioate (R02735, EC 5.1.1.7). Catalysed by diaminopimelate epimerase: dapF (O5O51_13640).
* meso-2,6-Diaminoheptanedioate <=> L-Lysine. meso-2,6-Diaminoheptanedioate <=> L-Lysine + CO2 (R00451, EC 4.1.1.20). Catalysed by diaminopimelate decarboxylase: lysA (O5O51_01685).
* 2-Carboxy-2,5-dihydro-5-oxofuran-2-acetate <=> 2-Oxo-2,3-dihydrofuran-5-acetate. 2-Carboxy-2,5-dihydro-5-oxofuran-2-acetate <=> 2-Oxo-2,3-dihydrofuran-5-acetate + CO2 (R03470, EC 4.1.1.44). Catalysed by 4-carboxymuconolactone decarboxylase: O5O51_09240.
* 3-Hydroxy-3-(4-methylpent-3-en-1-yl)glutaryl-CoA <=> 7-Methyl-3-oxo-6-octenoyl-CoA. 3-Hydroxy-3-(4-methylpent-3-en-1-yl)glutaryl-CoA <=> 7-Methyl-3-oxo-6-octenoyl-CoA + Acetate (R08090, EC 4.1.3.4). Catalysed by hydroxymethylglutaryl-CoA lyase: O5O51_09305.
* (2E)-5-Methylhexa-2,4-dienoyl-CoA <=> 3-Hydroxy-5-methylhex-4-enoyl-CoA. (2E)-5-Methylhexa-2,4-dienoyl-CoA + H2O <=> 3-Hydroxy-5-methylhex-4-enoyl-CoA (R08093, EC 4.2.1.17). Catalysed by 3-hydroxyacyl-CoA dehydrogenase / enoyl-CoA hydratase / 3-hydroxybutyryl-CoA epimerase: O5O51_12305.
* 3-Hydroxy-5-methylhex-4-enoyl-CoA <=> 5-Methyl-3-oxo-4-hexenoyl-CoA. 3-Hydroxy-5-methylhex-4-enoyl-CoA + NAD+ <=> 5-Methyl-3-oxo-4-hexenoyl-CoA + NADH + H+ (R08094, EC 1.1.1.35). Catalysed by 3-hydroxyacyl-CoA dehydrogenase / enoyl-CoA hydratase / 3-hydroxybutyryl-CoA epimerase: O5O51_12305.
* O-Phospho-L-serine <=> 3-Phosphonooxypyruvate. O-Phospho-L-serine + 2-Oxoglutarate <=> 3-Phosphonooxypyruvate + L-Glutamate (R04173, EC 2.6.1.52). Catalysed by phosphoserine aminotransferase: O5O51_13480.
* 2,3,4,5-Tetrahydrodipicolinate <=> (2S,4S)-4-Hydroxy-2,3,4,5-tetrahydrodipicolinate. 2,3,4,5-Tetrahydrodipicolinate + NAD+ + H2O <=> (2S,4S)-4-Hydroxy-2,3,4,5-tetrahydrodipicolinate + NADH + H+ (R04198, EC 1.17.1.8). Catalysed by 4-hydroxy-tetrahydrodipicolinate reductase: dapB (O5O51_14730).
* 2,3,4,5-Tetrahydrodipicolinate <=> (2S,4S)-4-Hydroxy-2,3,4,5-tetrahydrodipicolinate. 2,3,4,5-Tetrahydrodipicolinate + NADP+ + H2O <=> (2S,4S)-4-Hydroxy-2,3,4,5-tetrahydrodipicolinate + NADPH + H+ (R04199, EC 1.17.1.8). Catalysed by 4-hydroxy-tetrahydrodipicolinate reductase: dapB.
* 2,3,4,5-Tetrahydrodipicolinate <=> N-Succinyl-2-L-amino-6-oxoheptanedioate. Succinyl-CoA + 2,3,4,5-Tetrahydrodipicolinate + H2O <=> CoA + N-Succinyl-2-L-amino-6-oxoheptanedioate (R04365, EC 2.3.1.117). Catalysed by 2,3,4,5-tetrahydropyridine-2,6-dicarboxylate N-succinyltransferase: dapD (O5O51_14920).
* N-Succinyl-LL-2,6-diaminoheptanedioate <=> N-Succinyl-2-L-amino-6-oxoheptanedioate. N-Succinyl-LL-2,6-diaminoheptanedioate + 2-Oxoglutarate <=> N-Succinyl-2-L-amino-6-oxoheptanedioate + L-Glutamate (R04475, EC 2.6.1.17). Catalysed by acetylornithine/N-succinyldiaminopimelate aminotransferase: O5O51_13755.
* Chloroacetaldehyde <=> Chloroacetic acid. Chloroacetaldehyde + NAD+ + H2O <=> Chloroacetic acid + NADH + H+ (R05286, EC 1.2.1.3). Catalysed by aldehyde dehydrogenase (NAD+): O5O51_02055, O5O51_12505, O5O51_14670.
* Chloroacetic acid <=> Glycolate. Chloroacetic acid + H2O <=> Glycolate + Hydrochloric acid (R05287, EC 3.8.1.2). Catalysed by 2-haloacid dehalogenase: O5O51_09485.
* trans-3-Chloro-2-propene-1-ol <=> trans-3-Chloroallyl aldehyde. trans-3-Chloro-2-propene-1-ol + NAD+ <=> trans-3-Chloroallyl aldehyde + NADH + H+ (R05233, EC 1.1.1.1). Catalysed by S-(hydroxymethyl)glutathione dehydrogenase / alcohol dehydrogenase: O5O51_02285.
* trans-3-Chloroallyl aldehyde <=> trans-3-Chloroacrylic acid. trans-3-Chloroallyl aldehyde + H2O <=> trans-3-Chloroacrylic acid + 2 H+ (R05237, EC 1.2.1.3). Catalysed by aldehyde dehydrogenase (NAD+): O5O51_02055, O5O51_12505, O5O51_14670.
* cis-3-Chloro-2-propene-1-ol <=> cis-3-Chloroallyl aldehyde. cis-3-Chloro-2-propene-1-ol + NAD+ <=> cis-3-Chloroallyl aldehyde + NADH + H+ (R05234, EC 1.1.1.1). Catalysed by S-(hydroxymethyl)glutathione dehydrogenase / alcohol dehydrogenase: O5O51_02285.
* cis-3-Chloroallyl aldehyde <=> cis-3-Chloroacrylic acid. cis-3-Chloroallyl aldehyde + H2O <=> cis-3-Chloroacrylic acid + 2 H+ (R05238, EC 1.2.1.3). Catalysed by aldehyde dehydrogenase (NAD+): O5O51_02055, O5O51_12505, O5O51_14670.
* Phenylpropanoate <=> cis-3-(Carboxy-ethyl)-3,5-cyclo-hexadiene-1,2-diol. Phenylpropanoate + Oxygen + NADH + H+ <=> cis-3-(Carboxy-ethyl)-3,5-cyclo-hexadiene-1,2-diol + NAD+ (R06782, EC 1.14.12.19). Catalysed by 3-phenylpropionate/trans-cinnamate dioxygenase ferredoxin reductase component: O5O51_02410.
* Lactoyl-CoA <=> (S)-Lactate. Lactoyl-CoA + Acetate <=> (S)-Lactate + Acetyl-CoA (R05508, EC 2.8.3.1). Catalysed by propionate CoA-transferase: O5O51_15390.
* 1-Hydroxymethylnaphthalene <=> 1-Naphthaldehyde. 1-Hydroxymethylnaphthalene + NAD+ <=> 1-Naphthaldehyde + NADH + H+ (R06917, EC 1.1.1.1). Catalysed by S-(hydroxymethyl)glutathione dehydrogenase / alcohol dehydrogenase: O5O51_02285.
* (2-Naphthyl)methanol <=> 2-Naphthaldehyde. (2-Naphthyl)methanol + NAD+ <=> 2-Naphthaldehyde + NADH + H+ (R06927, EC 1.1.1.1). Catalysed by S-(hydroxymethyl)glutathione dehydrogenase / alcohol dehydrogenase: O5O51_02285.
* 2,4-Diamino-6-nitrotoluene <=> 2,4-Diamino-6-hydroxylaminotoluene (R08034, EC 1.12.99.6). Catalysed by hydrogenase large subunit: O5O51_09670; hydrogenase small subunit: O5O51_09675; uptake hydrogenase small subunit: O5O51_09690; uptake hydrogenase large subunit: O5O51_09685.

Other genes on the map
* O5O51_09095: CaiB/BaiF CoA-transferase family protein [K01796; EC 5.1.99.4]
* O5O51_04335: 2Fe-2S iron-sulfur cluster-binding protein [K04755]

Modules complete in this genome
* Pentose phosphate pathway, non-oxidative phase, fructose-6P => ribose-5P (M00007)
* Entner-Doudoroff pathway, glucose-6P => glyceraldehyde-3P + pyruvate (M00008)
* Ethylmalonyl pathway (M00373)
* Assimilatory sulfate reduction, sulfate => H2S (M00176)
* Denitrification, nitrate => nitrogen (M00529)
* Assimilatory nitrate reduction, nitrate => ammonia (M00531)
* Sulfur oxidation, SOX system, thiosulfate => sulfate (M00595)
* Phosphate acetyltransferase-acetate kinase pathway, acetyl-CoA => acetate (M00579)
* Reductive pentose phosphate cycle (Calvin cycle) (M00165)
* CAM (Crassulacean acid metabolism), light (M00169)
* Ectoine degradation, ectoine => aspartate (M00919)

Related pathways
* Glycolysis / Gluconeogenesis; Citrate cycle (TCA cycle); Pentose phosphate pathway; Fructose and mannose metabolism; Ascorbate and aldarate metabolism; Purine metabolism; Glycine, serine and threonine metabolism; Lysine biosynthesis; Lysine degradation; Tyrosine metabolism; Phenylalanine metabolism; Benzoate degradation; Phosphonate and phosphinate metabolism; Inositol phosphate metabolism; Pyruvate metabolism; Chloroalkane and chloroalkene degradation; Naphthalene degradation; Glyoxylate and dicarboxylate metabolism; Methane metabolism; Carbon fixation by Calvin cycle; Other carbon fixation pathways; Vitamin B6 metabolism; Nicotinate and nicotinamide metabolism; Pinene, camphor and geraniol degradation; Nitrogen metabolism; Sulfur metabolism; Caprolactam degradation
